Pyrimidine metabolism in Saccharomyces cerevisiae S288C
Subsystem of The Consensus Genome-Scale Metabolic Model of Yeast (hongzhonglu/digital_cell_course), a genome-scale metabolic model of Saccharomyces cerevisiae S288C. It holds 57 reactions and 32 genes.

- 2 ATP + bicarbonate + H2O + L-glutamine => 2 ADP + carbamoyl phosphate + 2 H+ + L-glutamate + phosphate in the cytoplasm. carbamoyl-phosphate synthase (glutamine-hydrolysing) (EC 2.1.3.2, 6.3.5.5), encoded by URA2 [YJL130C] and CPA2 [YJR109C] and CPA1 [YOR303W].
- carbamoyl phosphate + L-aspartate => H+ + N-carbamoyl-L-aspartate + phosphate in the cytoplasm. aspartate carbamoyltransferase (EC 2.1.3.2, 6.3.5.5), encoded by URA2 [YJL130C].
- (S)-dihydroorotate + H2O <=> H+ + N-carbamoyl-L-aspartate in the cytoplasm. dihydroorotase (EC 3.5.2.3), encoded by URA4 [YLR420W]. PMID 2897615.
- dCMP + H+ + H2O <=> ammonium + dUMP in the cytoplasm. dCMP deaminase (EC 3.5.4.12), encoded by DCD1 [YHR144C].
- 5,10-methylenetetrahydrofolate + dUMP => dihydrofolic acid + dTMP in the cytoplasm. thymidylate synthase (EC 2.1.1.45), encoded by CDC21 [YOR074C].
- ATP + dTMP => ADP + dTDP in the cytoplasm. dTMP kinase (EC 2.7.4.9), encoded by CDC8 [YJR057W].
- ATP + dTDP => ADP + dTTP in the cytoplasm. nucleoside diphosphate kinase (EC 2.7.4.6), encoded by YNK1 [YKL067W].
- dTMP + H2O => phosphate + thymidine in the cytoplasm. 5'-nucleotidase (dTMP), encoded by YGK1 [YGL101W] or YBR242W.
- ATP + thymidine => ADP + dTMP + H+ in the cytoplasm. thymidine kinase (ATP:thymidine), no gene assigned.
- ATP + dUMP => ADP + dUDP in the cytoplasm. uridylate kinase (dUMP) (EC 2.7.4.14), encoded by URA6 [YKL024C].
- ATP + dUDP <=> ADP + dUTP in the cytoplasm. nucleoside diphosphate kinase (EC 2.7.4.6), encoded by YNK1 [YKL067W].
- dUTP + H2O => diphosphate + dUMP + H+ in the cytoplasm. dUTP diphosphatase (EC 3.6.1.23), encoded by HAM1 [YJR069C] or DUT1 [YBR252W].
- dUMP + H2O => 2'-deoxyuridine + phosphate in the cytoplasm. 5'-nucleotidase (dUMP), no gene assigned.
- 2'-deoxyuridine + ATP => ADP + dUMP + H+ in the cytoplasm. deoxyuridine kinase (ATP:deoxyuridine), no gene assigned.
- (S)-dihydroorotate + fumarate => orotate + succinate in the cytoplasm. dihydoorotic acid dehydrogenase (EC 1.3.98.1), encoded by URA1 [YKL216W]. PMID 1409592.
- diphosphate + orotidine 5'-(dihydrogen phosphate) <=> orotate + PRPP in the cytoplasm. orotate phosphoribosyltransferase (EC 2.4.2.10), encoded by URA5 [YML106W] or URA10 [YMR271C].
- PRPP + uracil => diphosphate + UMP in the cytoplasm. uracil phosphoribosyltransferase (EC 2.4.2.9), encoded by FUR1 [YHR128W].
- ATP + UMP => ADP + UDP in the cytoplasm. UMP kinase (EC 2.7.4.14), encoded by URA6 [YKL024C].
- H2O + UDP => H+ + phosphate + UMP in the cytoplasm. nucleoside diphosphatase (EC 3.6.1.5), encoded by YND1 [YER005W]. PMID 10409709.
- H2O + UDP => H+ + phosphate + UMP in the Golgi. nucleoside diphosphatase (EC 3.6.1.42), encoded by GDA1 [YEL042W].
- ATP + UDP => ADP + UTP in the cytoplasm. nucleoside-diphosphate kinase (ATP:UDP) (EC 2.7.4.6), encoded by YNK1 [YKL067W].
- ATP + H2O + L-glutamine + UTP => ADP + CTP + 2 H+ + L-glutamate + phosphate in the cytoplasm. CTP synthase (glutamine) (EC 6.3.4.2), encoded by URA7 [YBL039C] or URA8 [YJR103W].
- CTP + H2O => CDP + H+ + phosphate in the cytoplasm. nucleoside triphosphatase (EC 3.6.1.5), encoded by YND1 [YER005W].
- CDP + H2O => CMP + H+ + phosphate in the cytoplasm. nucleoside diphosphatase (EC 3.6.1.5), encoded by YND1 [YER005W].
- ATP + CDP => ADP + CTP in the cytoplasm. nucleoside diphosphate kinase (EC 2.7.4.6), encoded by YNK1 [YKL067W].
- CTP + H+ + TRX1 => dCTP + H2O + TRX1 disulphide in the cytoplasm. ribonucleoside-triphosphate reductase (CTP), encoded by TRX2 [YGR209C]. alternative MetaNetX ID MNXR137378 (PR #220) | model.S(601,742) curated (PR #222)
- CDP + H+ + TRX1 => dCDP + H2O + TRX1 disulphide in the cytoplasm. ribonucleotide reductase (EC 1.17.4.1), encoded by RNR1 [YER070W] or RNR4 [YGR180C] or RNR3 [YIL066C] or RNR2 [YJL026W]. alternative MetaNetX ID MNXR137339 (PR #220) | model.S(601,747) curated (PR #222)
- ATP + dCDP => ADP + dCTP in the cytoplasm. nucleoside diphosphate kinase (EC 2.7.4.6), encoded by YNK1 [YKL067W].
- ATP + dCMP <=> ADP + dCDP in the cytoplasm. cytidylate kinase (dCMP), encoded by URA6 [YKL024C].
- ammonium + ATP + UTP => ADP + CTP + 2 H+ + phosphate in the cytoplasm. CTP synthase (NH3) (EC 6.3.4.2), encoded by URA7 [YBL039C] or URA8 [YJR103W].
- H2O + UTP => H+ + phosphate + UDP in the cytoplasm. nucleoside triphosphatase (EC 3.6.1.5), encoded by YND1 [YER005W]. PMID 10409709.
- H+ + UTP + TRX1 => dUTP + H2O + TRX1 disulphide in the cytoplasm. ribonucleoside-triphosphate reductase (UTP), encoded by TRX2 [YGR209C]. alternative MetaNetX ID MNXR137379 (PR #220) | model.S(601,744) curated (PR #222)
- H+ + orotidine 5'-(dihydrogen phosphate) => carbon dioxide + UMP in the cytoplasm. orotidine-5'-phosphate decarboxylase (EC 4.1.1.23), encoded by URA3 [YEL021W].
- CDP + H+ + TRX1 => dCDP + H2O + TRX1 disulphide in the nucleus. ribonucleotide reductase (EC 1.17.4.1), encoded by RNR1 [YER070W] or RNR4 [YGR180C] or RNR3 [YIL066C] or RNR2 [YJL026W]. alternative MetaNetX ID MNXR137339 (PR #220) | model.S(607,748) curated (PR #222)
- ATP + UMP => ADP + UDP in the nucleus. UMP kinase (EC 2.7.4.14), encoded by URA6 [YKL024C].
- ATP + dUMP => ADP + dUDP in the nucleus. uridylate kinase (dUMP) (EC 2.7.4.14), encoded by URA6 [YKL024C].
- dCMP + H2O => deoxycytidine + phosphate in the cytoplasm. 5'-nucleotidase (dCMP), encoded by YGK1 [YGL101W] or YBR242W.
- CMP + H2O => cytosine + ribose-5-phosphate in the cytoplasm. CMP nucleosidase, no gene assigned.
- cytosine + H+ + H2O => ammonium + uracil in the cytoplasm. cytosine deaminase (EC 3.5.4.1), encoded by FCY1 [YPR062W].
- ribose-5-phosphate + uracil <=> H2O + pseudouridine 5'-phosphate in the cytoplasm. yUMP synthetase (EC 5.4.99.-, 5.4.99.25, 5.4.99.44, 5.4.99.45), encoded by DEG1 [YFL001W] or PUS2 [YGL063W] or PUS4 [YNL292W] or PUS1 [YPL212C].
- phosphate + uridine <=> alpha-D-ribose 1-phosphate(2-) + uracil in the cytoplasm. pyrimidine-nucleoside phosphorylase (uracil), no gene assigned.
- ATP + CMP => ADP + CDP in the cytoplasm. cytidylate kinase (CMP), encoded by URA6 [YKL024C].
- H2O + uridine 2'-phosphate => phosphate + uridine in the cytoplasm. alkaline phosphatase (EC 3.1.3.-), no gene assigned. added after the Biolog update (PR #149); rhea:37355;uridine 2'-phosphate_P Source
- H2O + 3'-UMP => phosphate + uridine in the cytoplasm. Uridine 3'-monophosphate phosphohydrolase (EC 3.1.3.6), no gene assigned. added after the Biolog update (PR #149); rhea:27890;3'-UMP_P Source
- H2O + cytidine 2'-phosphate => cytidine + phosphate in the cytoplasm. alkaline phosphatase (EC 3.1.3.-), no gene assigned. added after the Biolog update (PR #149); rhea:37351;cytidine 2'-phosphate_P Source
- H2O + thymidine 3'-monophosphate => phosphate + thymidine in the cytoplasm. deoxynucleotide 3'-phosphatase (EC 3.1.3.34), no gene assigned. added after the Biolog update (PR #149); rhea:37247;thymidine 3'-monophosphate_P Source
- H2O + thymidine 5'-monophosphate => phosphate + thymidine in the cytoplasm. nucleotide-specific phosphatase (thymidine 5'-monophosphate), no gene assigned. added after the Biolog update (PR #149); thymidine 5'-monophosphate_P Source
- H+ + H2O + 5-methylcytosine => ammonium + thymine in the cytoplasm. 5-methylcytosine deaminase (EC 3.5.4.1), encoded by FCY1 [YPR062W]. New rxns from databases curation (PR #304)
- ATP + CDP => ADP + CTP in the mitochondrion. nucleoside diphosphate kinase (EC 2.7.4.6), encoded by YNK1 [YKL067W]. New rxns from databases curation (PR #304)
- ATP + dADP => ADP + dATP in the mitochondrion. nucleoside diphosphate kinase (EC 2.7.4.6), encoded by YNK1 [YKL067W]. New rxns from databases curation (PR #304)
- ATP + dCDP => ADP + dCTP in the mitochondrion. nucleoside diphosphate kinase (EC 2.7.4.6), encoded by YNK1 [YKL067W]. New rxns from databases curation (PR #304)
- ATP + dGDP => ADP + dGTP in the mitochondrion. nucleoside diphosphate kinase (EC 2.7.4.6), encoded by YNK1 [YKL067W]. New rxns from databases curation (PR #304)
- ATP + dTDP => ADP + dTTP in the mitochondrion. nucleoside diphosphate kinase (EC 2.7.4.6), encoded by YNK1 [YKL067W]. New rxns from databases curation (PR #304)
- ATP + GDP => ADP + GTP in the mitochondrion. nucleoside diphosphate kinase (EC 2.7.4.6), encoded by YNK1 [YKL067W]. New rxns from databases curation (PR #304)
- ATP + IDP => ADP + ITP in the mitochondrion. nucleoside diphosphate kinase (EC 2.7.4.6), encoded by YNK1 [YKL067W]. New rxns from databases curation (PR #304)
- ATP + dIDP <=> ADP + dITP in the mitochondrion. nucleoside diphosphate kinase (EC 2.7.4.6), encoded by YNK1 [YKL067W]. New rxns from databases curation (PR #304)
- ATP + dUDP <=> ADP + dUTP in the mitochondrion. nucleoside diphosphate kinase (EC 2.7.4.6), encoded by YNK1 [YKL067W]. New rxns from databases curation (PR #304)